# Inositol phosphate metabolism - Sulfolobus acidocaldarius DSM 639
KEGG pathway sai00562
Organism: Sulfolobus acidocaldarius DSM 639 (Prokaryotes > Archaea > Thermoproteota > Sulfolobus)
The steps and any description are KEGG's general ones. This genome's genes are matched to them by orthology.
Class: Metabolism > Carbohydrate metabolism

Reactions:
- 1D-myo-Inositol 3-phosphate => myo-Inositol. 1D-myo-Inositol 3-phosphate + H2O <=> myo-Inositol + Orthophosphate (R01187, EC 3.1.3.25). Catalysed by myo-inositol-1(or 4)-monophosphatase: Saci_0930.
- Inositol 1-phosphate => myo-Inositol. Inositol 1-phosphate + H2O <=> myo-Inositol + Orthophosphate (R01185, EC 3.1.3.25). Catalysed by myo-inositol-1(or 4)-monophosphatase: Saci_0930.
- Glycerone phosphate => D-Glyceraldehyde 3-phosphate. D-Glyceraldehyde 3-phosphate <=> Glycerone phosphate (R01015, EC 5.3.1.1). Catalysed by triosephosphate isomerase (TIM): tpiA (Saci_0117).
- myo-Inositol 4-phosphate => myo-Inositol. myo-Inositol 4-phosphate + H2O <=> myo-Inositol + Orthophosphate (R01186, EC 3.1.3.25). Catalysed by myo-inositol-1(or 4)-monophosphatase: Saci_0930.
- D-Glucose 6-phosphate <=> 1D-myo-Inositol 3-phosphate (R07324, EC 5.5.1.4). Catalysed by myo-inositol-1-phosphate synthase: Saci_1419, mipS (Saci_2337).
